Lysine metabolism in Escherichia coli KTE177
Subsystem of AGORA2 Escherichia coli KTE177, a genome-scale metabolic model of Escherichia coli KTE177, version 2.01. It holds 21 reactions and 24 genes.

- N2-Acetyl-L-aminoadipyl-delta-phosphate + NADPH => N2-Acetyl-L-aminoadipate semialdehyde + NADP+ + phosphate in the cytosol. Lysine biosynthesis AAA pathway 2/AcetylCoA to Lysine, encoded by WP_001289182.1 or WP_000799946.1 or WKU_RS06005.
- H2O + Lysopine + NADP+ <=> H+ + L-lysine + NADPH + Pyruvate in the cytosol. N2-(D-1-carboxylethyl)-L-lysine:NADP+ oxidoreductase (L-lysine-forming), encoded by WKU_RS21540 or WP_001304841.1.
- L-lysine <=> (3S)-3,6-Diaminohexanoate in the cytosol. Lysine 2,3-aminomutase (EC 5.4.3.2), encoded by WKU_RS02165.
- H+ + L-lysine => 1,5-Diaminopentane + CO2 in the cytosol. lysine decarboxylase (EC 4.1.1.18), encoded by (WP_000978649.1 or WP_001295380.1) or WKU_RS02285 or WKU_RS22505.
- 1,5-Diaminopentane + 2-Oxoglutarate => L-glutamate + H2O + H+ + Piperideine in the cytosol. Cadaverine aminotranferase, no gene assigned.
- 5-Aminopentanoate + 2-Oxoglutarate <=> L-glutamate + 5-Oxopentanoate in the cytosol. 5-aminopentanoate:2-oxoglutarate aminotransferase (EC 2.6.1.48), no gene assigned.
- 2-Oxoglutarate + N-Succinyl-LL-2,6-diaminoheptanedioate <=> L-glutamate + N-Succinyl-2-L-amino-6-oxoheptanedioate in the cytosol. succinyldiaminopimelate transaminase (EC 2.6.1.17), encoded by 1169402.3.3610_8.peg.
- H2O + NAD+ + 5-Oxopentanoate <=> Glutarate + 2 H+ + NADH in the cytosol. glutarate-semialdehyde:NAD+ oxidoreductase (EC 1.2.1.20), no gene assigned.
- ATP + CoA + Glutarate => ADP + glutaryl-CoA(5-) + phosphate in the cytosol. glutaryl-CoA synthetase (EC 6.2.1.6), no gene assigned.
- 2 H2O + NAD+ + Piperideine => 5-Aminopentanoate + H+ + NADH in the cytosol. Piperideine dehydrogenase (EC 1.5.1), no gene assigned.
- L-lysine <=> D-lysine in the cytosol. Lysine racemase, encoded by WKU_RS11580 or WKU_RS03695.
- D-lysine <=> 2,5-Diaminohexanoate in the cytosol. D-2,6-Diaminohexanoic acid 5,6-aminomutase, encoded by WP_000045291.1.
- L-Aspartate 4-semialdehyde + Pyruvate <=> 4-hydroxy-tetrahydrodipicolinate + H2O + H+ in the cytosol. 4-hydroxy-tetrahydrodipicolinate synthase, encoded by 1169402.3.2619.peg.
- 4-hydroxy-tetrahydrodipicolinate + H+ + NADH <=> H2O + NAD+ + 2,3,4,5-Tetrahydrodipicolinate in the cytosol. 4-hydroxy-tetrahydrodipicolinate reductase, encoded by 1169402.3.57.peg.
- H2O + Succinyl-CoA + 2,3,4,5-Tetrahydrodipicolinate => CoA + N-Succinyl-2-L-amino-6-oxoheptanedioate in the cytosol. tetrahydrodipicolinate succinylase (EC 2.3.1.117), encoded by 1169402.3.201.peg.
- H2O + N6-Acetyl-LL-2,6-diaminoheptanedioate <=> LL-2,6-Diaminoheptanedioate + Acetate in the cytosol. N-acetyl-L,L-diaminopimelate deacetylase (EC 3.5.1.47), encoded by 1169402.3.4116_17.peg.
- LL-2,6-Diaminoheptanedioate <=> meso-2,6-Diaminoheptanedioate in the cytosol. diaminopimelate epimerase (EC 5.1.1.7), encoded by WP_001160654.1 or WKU_RS03865.
- meso-2,6-Diaminoheptanedioate + H+ => CO2 + L-lysine in the cytosol. diaminopimelate decarboxylase (EC 4.1.1.20), encoded by 1169402.3.2316_21.peg or 1169402.3.4133_22.peg.
- S-Adenosyl-L-methionine + Peptidyl-L-lysine => Protein N6-Methyl-L-Lysine + S-Adenosyl-L-homocysteine in the cytosol. HMR 6975 (EC 2.1.1.43), encoded by WKU_RS12115.
- Protein N6-Methyl-L-Lysine + S-Adenosyl-L-methionine => Protein N6,N6-dimethyl-L-lysine + S-Adenosyl-L-homocysteine in the cytosol. S-Adenosyl-L-Methionine:Cytochrome-C-L-Lysine N6-Methyltransferase (EC 2.1.1.43), encoded by WKU_RS12115.
- H2O + N-Succinyl-LL-2,6-diaminoheptanedioate => LL-2,6-Diaminoheptanedioate + Succinate in the cytosol. succinyl-diaminopimelate desuccinylase (EC 3.5.1.18), encoded by 1169402.3.2612.peg.